One subsystem of EMBL GEMs Burkholderia cepacia ATCC 25416 UCB 717, a genome-scale metabolic model of Burkholderia cepacia ATCC 25416 UCB 717: 7 reactions and 11 genes.
The model file names no subsystems; reactions are grouped by the subsystem or pathway that their identifiers have in BiGG, VMH, KEGG or MetaCyc, so a group may be only a fragment of its pathway.

1. Isocitrate lyase, EC 4.1.3.1
   Isocitrate => Glyoxylate + Succinate  (cytosol)
   Genes: WP_021161457.1 or aceA

2. Malate synthase, EC 2.3.3.9
   Acetyl-CoA + Glyoxylate + H2O => CoA + H+ + L-Malate  (cytosol)
   Genes: WP_027790221.1

3. Malic enzyme (NADP), EC 1.1.1.40
   L-Malate + NADP+ => CO2 + NADPH + Pyruvate  (cytosol)
   Genes: BURCE16_RS01275 or WP_049098286.1

4. Inorganic diphosphatase, EC 3.6.1.1
   H2O + Diphosphate => H+ + 2 Phosphate  (cytosol)
   Genes: ppa or surE or ppx or WP_027789979.1

5. Inorganic triphosphatase, EC 3.6.1.25
   H2O + Inorganic triphosphate => H+ + Phosphate + Diphosphate  (cytosol)
   Genes: surE or ppx or WP_027789979.1

6. Phosphoenolpyruvate carboxylase, EC 4.1.1.31
   CO2 + H2O + Phosphoenolpyruvate => H+ + Oxaloacetate + Phosphate  (cytosol)
   Genes: WP_027786742.1

7. Phosphoenolpyruvate carboxykinase, EC 4.1.1.49
   ATP + Oxaloacetate => ADP + CO2 + Phosphoenolpyruvate  (cytosol)
   Genes: WP_027791666.1

Genes: WP_021161457.1, aceA, WP_027790221.1, BURCE16_RS01275, WP_049098286.1, ppa, surE, ppx, WP_027789979.1, WP_027786742.1, WP_027791666.1

Subsystem: Anaplerotic Reactions